Terpenoid backbone biosynthesis in Escherichia coli NE098
Subsystem of AGORA2 Escherichia coli NE098, a genome-scale metabolic model of Escherichia coli NE098, version 2.01. It holds 20 reactions and 17 genes.

reaction | equation | compartment | EC | gene rule | PMID
DXPS: 1-deoxy-D-xylulose 5-phosphate synthase | Glyceraldehyde 3-phosphate + H+ + Pyruvate -> CO2 + 1-deoxy-D-xylulose 5-phosphate | cytosol | 4.1.3.37 | 1005486.3.623.peg | -
DXPRIr: 1-deoxy-D-xylulose reductoisomerase, reversible | 1-deoxy-D-xylulose 5-phosphate + H+ + NADPH <-> 2-C-methyl-D-erythritol 4-phosphate + NADP+ | cytosol | 1.1.1.267 | BC02_RS01580 or WP_000811924.1 | -
MEPCT: 2-C-methyl-D-erythritol 4-phosphate cytidylyltransferase | 2-C-methyl-D-erythritol 4-phosphate + CTP + H+ -> 4-(cytidine 5-diphospho)-2-C-methyl-D-erythritol + Diphosphate | cytosol | 2.7.7.60 | BC02_RS19050 or WP_000246158.1 | -
CDPMEK: 4-(cytidine 5-diphospho)-2-C-methyl-D-erythritol kinase | 4-(cytidine 5-diphospho)-2-C-methyl-D-erythritol + ATP -> 2-phospho-4-(cytidine 5-diphospho)-2-C-methyl-D-erythritol + ADP + H+ | cytosol | 2.7.1.148 | BC02_RS09365 | -
MECDPS: 2-C-methyl-D-erythritol 2,4-cyclodiphosphate synthase | 2-phospho-4-(cytidine 5-diphospho)-2-C-methyl-D-erythritol -> 2-C-methyl-D-erythritol 2,4-cyclodiphosphate + CMP | cytosol | 4.6.1.12 | BC02_RS19045 or WP_001219242.1 | -
MECDPDH2: 2C-methyl-D-erythritol 2,4 cyclodiphosphate dehydratase | 2-C-methyl-D-erythritol 2,4-cyclodiphosphate + NADH -> 1-hydroxy-2-methyl-2-(E)-butenyl 4-diphosphate + H2O + NAD+ | cytosol | 1.17.7.1 | BC02_RS17930 | -
DMPPS: 1-hydroxy-2-methyl-2-(E)-butenyl 4-diphosphate reductase (dmpp) | 1-hydroxy-2-methyl-2-(E)-butenyl 4-diphosphate + H+ + NADH -> Dimethylallyl diphosphate + H2O + NAD+ | cytosol | 1.17.1.2 | WP_001166395.1 or BC02_RS00840 | -
DMADPMAT: Dimethylallyl-diphosphate:aspulvinone-E dimethylallyltransferase | Aspulvinone E + 2 Dimethylallyl diphosphate <-> Aspulvinone H + 2 Diphosphate | cytosol | - | BC02_RS26275 | -
DMPPS2r: 4-hydroxy-3-methylbut-2-enyl diphosphate reductase (NADP), reversible | 1-hydroxy-2-methyl-2-(E)-butenyl 4-diphosphate + H+ + NADPH <-> Dimethylallyl diphosphate + H2O + NADP+ | cytosol | 1.17.1.2 | WP_001166395.1 or BC02_RS00840 | -
LCNGDMAT: dimethylallyl-diphosphate:leachianone-G 2-dimethylallyltransferase | Dimethylallyl diphosphate + Leachianone G <-> Diphosphate + Sophoraflavanone G | cytosol | - | BC02_RS26960 | -
NGNDMAT: dimethylallyl-diphosphate:naringenin 8-dimethylallyltransferase | Dimethylallyl diphosphate + Naringenin <-> Flavaprenin + Diphosphate | cytosol | - | BC02_RS25660 | -
IPDPS: 1-hydroxy-2-methyl-2-(E)-butenyl 4-diphosphate reductase (ipdp) | 1-hydroxy-2-methyl-2-(E)-butenyl 4-diphosphate + H+ + NADH -> H2O + Isopentenyl diphosphate + NAD+ | cytosol | 1.17.1.2 | BC02_RS00840 or WP_001166395.1 | -
GGTT: geranylgeranyltranstransferase | 2-trans,6-trans,10-trans-geranylgeranyl diphosphate(3-) + Isopentenyl diphosphate -> all-trans-Pentaprenyl diphosphate + Diphosphate | cytosol | 2.5.1.81 | BC02_RS21455 or WP_001047341.1 | -
PPTT: trans-pentaprenyltranstransferase | Isopentenyl diphosphate + all-trans-Pentaprenyl diphosphate -> all-trans-Hexaprenyl diphosphate + Diphosphate | cytosol | 2.5.1.90 | BC02_RS21455 or WP_001047341.1 | -
HEXTT: trans-hexaprenyltranstransferase | all-trans-Hexaprenyl diphosphate + Isopentenyl diphosphate -> all-trans-Heptaprenyl diphosphate + Diphosphate | cytosol | 2.5.1.30 | WP_001047341.1 or BC02_RS21455 | -
HETT: all-trans-Heptaprenyltransferase | all-trans-Heptaprenyl diphosphate + Isopentenyl diphosphate -> all-trans-Octaprenyl diphosphate + Diphosphate | cytosol | 2.5.1.90 | WP_001047341.1 or BC02_RS21455 | -
PREN: prenyl transferase | Farnesyl diphosphate + 4 Isopentenyl diphosphate -> all-trans-Heptaprenyl diphosphate + 4 Diphosphate | cytosol | 2.5.1.30 | - | -
IPDPS2: isopentenyl-diphosphateNAD(P)+ oxidoreductase | 1-hydroxy-2-methyl-2-(E)-butenyl 4-diphosphate + H+ + NADPH -> H2O + Isopentenyl diphosphate + NADP+ | cytosol | 1.17.1.2 | WP_001166395.1 or BC02_RS00840 | -
PCYSOR: S-prenyl-L-cysteine:oxygen oxidoreductase | H2O + O2 + Prenyl-L-cysteine -> L-cysteine + Hydrogen peroxide + Prenal | cytosol | - | WP_001301936.1 | -
SDPNPT: solanesyl-diphosphate:4-hydroxybenzoate nonaprenyltransferase | 4-hydroxybenzoate + all-trans-Nonaprenyl diphosphate; solanesyl diphosphate <-> Nonaprenyl-4-hydroxybenzoate + Diphosphate | cytosol | - | BC02_RS26275 | -

Genes: BC02_RS09365, BC02_RS26275, WP_001166395.1, BC02_RS00840, BC02_RS01580, WP_000811924.1, 1005486.3.623.peg, BC02_RS21455, WP_001047341.1, BC02_RS26960, BC02_RS17930, BC02_RS19045, WP_001219242.1, BC02_RS19050, WP_000246158.1, BC02_RS25660, WP_001301936.1